Exopolysaccharide biosynthesis - Leuconostoc mesenteroides subsp. mesenteroides J18
KEGG pathway lmm00543
Organism: Leuconostoc mesenteroides subsp. mesenteroides J18 (Prokaryotes > Bacteria > Bacilli > Leuconostoc)
Derived from the reference map by orthology, which does not show that the pathway is active here.
Class: Metabolism > Glycan biosynthesis and metabolism

## Genes
  MI1_04255: glycosyl transferase [K11936; EC 2.4.1.-]
  MI1_04605: biofilm PGA synthesis N-glycosyltransferase [K11936; EC 2.4.1.-]
  MI1_03885: serine acetyltransferase [K00640; EC 2.3.1.30]
  MI1_05635: serine acetyltransferase [K00640; EC 2.3.1.30]
